Glycosphingolipid metabolism in Homo sapiens
Subsystem of Context-specific HBEC model from Recon3D via FASTCORE (MSBIDynamics/HMPV-Host-VBOF), a genome-scale metabolic model of Homo sapiens. It holds 46 reactions and 46 genes.

- Uridine-5'-Diphosphate-D-Galactose + N-Acylsphingosine -> Proton + Uridine Diphosphate + D-Galactosyl-N-Acylsphingosine in the cytoplasm. N-Acylsphingosine Galactosyltransferase (EC 2.4.1.47), no gene assigned. PMID 423891, 9125199.
- Uridine-5'-Diphosphate-D-Galactose + D-Galactosyl-N-Acylsphingosine -> Proton + Uridine Diphosphate + Digalactosylceramide in the cytoplasm. RE2666, no gene assigned. PMID 7930586.
- D-Galactosyl-N-Acylsphingosine + 3'-Phosphoadenylyl Sulfate -> Sulfatide Galactocerebroside + Adenosine 3,5-Bismonophosphate in the lysosome. Galactosylceramide Sulfotransferase (EC 2.8.2.11), encoded by GAL3ST1.
- Water + Globoside -> Trihexosyl Ceramide + N-Acetyl-D-Galactosamine in the cytoplasm. Beta-N-Acetylhexosaminidase (EC 3.2.1.52), encoded by HEXB or HEXD or HEXA.
- Water + Trihexosyl Ceramide -> Galactosyl Glucosyl Ceramide + D-Galactose in the cytoplasm. Alpha-Galactosidase (EC 3.2.1.22), encoded by GLA.
- Galactosyl Glucosyl Ceramide + Uridine-5'-Diphosphate-N-Acetyl-D-Galactosamine -> Proton + Uridine Diphosphate + Gibberellin A2 in the cytoplasm. (N-Acetylneuraminyl)-Galactosylglucosylceramide N-Acetylgalactosaminyltransferase (EC 2.4.1.92), encoded by B4GALNT1.
- Uridine-5'-Diphosphate-D-Galactose + Gibberellin A2 -> Proton + Uridine Diphosphate + Gibberellin A1 in the cytoplasm. Ganglioside Galactosyltransferase (EC 2.4.1.62), encoded by B3GALT4 or B3GALT4.
- Cytidine-5'-Monophosphate-N-Acetyl-Beta-Neuraminate + Gibberellin A1 -> Proton + Cytidine 5'-Monophosphate + Gm1B in the cytoplasm. Beta-Galactoside Alpha-2, 3-Sialyltransferase (EC 2.4.99.4), encoded by ST3GAL1 or ST3GAL4 or ST3GAL2.
- Cytidine-5'-Monophosphate-N-Acetyl-Beta-Neuraminate + Gm1B -> Proton + Cytidine 5'-Monophosphate + N-Acetylneuraminosyl-D-Galactosyl-N-Acetyl-D-Galactosaminyl-(N-Acetylneuraminosyl)-D-Galactosyl-D-Glucosylceramide Dianion in the cytoplasm. HMR 0823 (EC 2.4.99.-, 2.4.99.7), encoded by ST6GALNAC5 or ST6GALNAC4 or ST6GALNAC6 or ST6GALNAC3.
- Water + Gibberellin A1 -> D-Galactose + Gibberellin A2 in the cytoplasm. Beta-Galactosidase (EC 3.2.1.23), encoded by LCT or GLB1L or GLB1.
- Water + Gibberellin A2 -> Galactosyl Glucosyl Ceramide + N-Acetyl-D-Galactosamine in the cytoplasm. Beta-N-Acetylhexosaminidase (EC 3.2.1.52), encoded by HEXB or HEXD or HEXA.
- Galactosyl Glucosyl Ceramide + Uridine-5'-Diphosphate-N-Acetyl-Alpha-D-Glucosamine -> Proton + Uridine Diphosphate + Lactotriaosylceramide in the cytoplasm. Lactosylceramide 1, 3-N-Acetyl-Beta-D-Glucosaminyltransferase (EC 2.4.1.206), encoded by B3GNT5.
- Uridine-5'-Diphosphate-D-Galactose + Lactotriaosylceramide -> Proton + Uridine Diphosphate + D-Glucosylceramide in the cytoplasm. Glucosaminylgalactosylglucosylceramide Beta-Galactosyltransferase (EC 2.4.1.86), encoded by B3GALT2 or B3GALT1 or B3GALT5.
- Guanosine-5'-Diphosphate-L-Fucose + D-Glucosylceramide -> Proton + Guanosine-5'-Diphosphate + Fuc-alpha1->2Gal-beta1->3GlcNAc-beta1->3Gal-beta1->4Glc-beta1-1'Cer in the cytoplasm. Galactoside 2-Alpha-L-Fucosyltransferase (EC 2.4.1.69), encoded by FUT1 or FUT2.
- Uridine-5'-Diphosphate-N-Acetyl-D-Galactosamine + Fuc-alpha1->2Gal-beta1->3GlcNAc-beta1->3Gal-beta1->4Glc-beta1-1'Cer -> Proton + Uridine Diphosphate + Type Ia Glycolipid in the cytoplasm. HMR 0867 (EC 2.4.1.40), encoded by ABO or ABO.
- Guanosine-5'-Diphosphate-L-Fucose + Type Ia Glycolipid -> Proton + Guanosine-5'-Diphosphate + (Gal)2 (GalNac)1 (Glc)1 (GlcNac)1 (LFuc)2 (Cer)1 in the cytoplasm. 3-Galactosyl-N-Acetylglucosaminide 4-Alpha-L-Fucosyltransferase (EC 2.4.1.65), encoded by FUT5 or FUT6 or FUT3.
- Proton + Guanosine-5'-Diphosphate + (Gal)3 (Glc)1 (GlcNac)1 (LFuc)2 (Cer)1 <-> Guanosine-5'-Diphosphate-L-Fucose + Gal-Alpha1->3(Fuc-Alpha1->2)Gal-Beta1->3GlcNac-Beta1->3LacCer in the cytoplasm. 3-Galactosyl-N-Acetylglucosaminide 4-Alpha-L-Fucosyltransferase (EC 2.4.1.65), encoded by FUT5 or FUT6 or FUT3.
- Guanosine-5'-Diphosphate-L-Fucose + Nlc8Cer -> Guanosine-5'-Diphosphate + (Gal)4 (Glc)1 (GlcNac)3 (LFuc)1 (Cer)1 in the cytoplasm. 4-Galactosyl-N-Acetylglucosaminide 3-Alpha-L-Fucosyltransferase (EC 2.4.1.152, 2.4.1.65, 2.4.1.-), encoded by FUT5 or FUT6 or FUT3 or FUT9 or FUT4.
- Guanosine-5'-Diphosphate-L-Fucose + (Gal)4 (Glc)1 (GlcNac)3 (LFuc)1 (Cer)1 -> Guanosine-5'-Diphosphate + (Gal)4 (Glc)1 (GlcNAc)3 (LFuc)2 (Cer)1 in the cytoplasm. 4-Galactosyl-N-Acetylglucosaminide 3-Alpha-L-Fucosyltransferase (EC 2.4.1.152, 2.4.1.65, 2.4.1.-), encoded by FUT5 or FUT6 or FUT3 or FUT9 or FUT4.
- Guanosine-5'-Diphosphate-L-Fucose + (Gal)4 (Glc)1 (GlcNAc)3 (LFuc)2 (Cer)1 -> Guanosine-5'-Diphosphate + (Gal)4 (Glc)1 (GlcNac)3 (LFuc)3 (Cer)1 in the cytoplasm. 4-Galactosyl-N-Acetylglucosaminide 3-Alpha-L-Fucosyltransferase (EC 2.4.1.152, 2.4.1.65, 2.4.1.-), encoded by FUT5 or FUT6 or FUT3 or FUT9 or FUT4.
- Guanosine-5'-Diphosphate-L-Fucose + Nlc6Cer -> Proton + Guanosine-5'-Diphosphate + Vi2Fuc-Nlc6 in the cytoplasm. HMR_0898 (EC 2.4.1.69), encoded by FUT1 or FUT2.
- Guanosine-5'-Diphosphate-L-Fucose + Vi2Fuc-Nlc6 -> Guanosine-5'-Diphosphate + (Gal)3 (Glc)1 (GlcNac)2 (LFuc)2 (Cer)1 in the cytoplasm. 4-Galactosyl-N-Acetylglucosaminide 3-Alpha-L-Fucosyltransferase (EC 2.4.1.152, 2.4.1.65, 2.4.1.-), encoded by FUT5 or FUT6 or FUT3 or FUT9 or FUT4.
- Guanosine-5'-Diphosphate-L-Fucose + (Gal)3 (Glc)1 (GlcNac)2 (LFuc)2 (Cer)1 -> Guanosine-5'-Diphosphate + (Gal)3 (Glc)1 (GlcNac)2 (LFuc)3 (Cer)1 in the cytoplasm. 4-Galactosyl-N-Acetylglucosaminide 3-Alpha-L-Fucosyltransferase (EC 2.4.1.152, 2.4.1.65, 2.4.1.-), encoded by FUT5 or FUT6 or FUT3 or FUT9 or FUT4.
- Guanosine-5'-Diphosphate-L-Fucose + Nlc6Cer -> Proton + Guanosine-5'-Diphosphate + Iii3Fuc-Nlc6Cer in the cytoplasm. 4-Galactosyl-N-Acetylglucosaminide 3-Alpha-L-Fucosyltransferase (EC 2.4.1.152, 2.4.1.65, 2.4.1.-), encoded by FUT5 or FUT6 or FUT3 or FUT9 or FUT4.
- Uridine-5'-Diphosphate-D-Galactose + Fuc-alpha1->2Gal-beta1->3GlcNAc-beta1->3Gal-beta1->4Glc-beta1-1'Cer -> Proton + Uridine Diphosphate + Gal-Alpha1->3(Fuc-Alpha1->2)Gal-Beta1->3GlcNac-Beta1->3LacCer in the cytoplasm. Fucosylgalactoside 3-Alpha-Galactosyltransferase (EC 2.4.1.37), encoded by ABO or ABO.
- Uridine-5'-Diphosphate-D-Galactose + Lactotriaosylceramide -> Proton + Uridine Diphosphate + Paragloboside in the cytoplasm. HMR 0875 (EC 2.4.1.-), encoded by B4GALT1 or B4GALT2 or B4GALT4 or B4GALT3.
- Uridine-5'-Diphosphate-N-Acetyl-Alpha-D-Glucosamine + Paragloboside -> Proton + Uridine Diphosphate + N-Acetyl-D-Glucosaminyl-1,3-Beta-D-Galactosyl-1,4-N-Acetyl-Beta-D-Glucosaminyl-1,3-Beta-D-Galactosyl-1,4-Beta-D-Glucosylceramide in the cytoplasm. N-Acetyllactosaminide Beta-1, 3-N-Acetylglucosaminyltransferase (EC 2.4.1.149, 2.4.1.-), encoded by B3GNT2 or B4GAT1 or B3GNT4 or B3GNT3.
- Uridine-5'-Diphosphate-D-Galactose + N-Acetyl-D-Glucosaminyl-1,3-Beta-D-Galactosyl-1,4-N-Acetyl-Beta-D-Glucosaminyl-1,3-Beta-D-Galactosyl-1,4-Beta-D-Glucosylceramide -> Proton + Uridine Diphosphate + Nlc6Cer in the cytoplasm. HMR 0890 (EC 2.4.1.-), encoded by B4GALT1 or B4GALT2 or B4GALT4 or B4GALT3.
- Uridine-5'-Diphosphate-N-Acetyl-Alpha-D-Glucosamine + Nlc6Cer -> Proton + Uridine Diphosphate + Nlc7Cer in the cytoplasm. N-Acetyllactosaminide Beta-1, 3-N-Acetylglucosaminyltransferase (EC 2.4.1.149, 2.4.1.-), encoded by B3GNT2 or B4GAT1 or B3GNT4 or B3GNT3.
- Uridine-5'-Diphosphate-D-Galactose + Nlc7Cer -> Proton + Uridine Diphosphate + Nlc8Cer in the cytoplasm. HMR_0892 (EC 2.4.1.-), no gene assigned.
- Cytidine-5'-Monophosphate-N-Acetyl-Beta-Neuraminate + Gibberellin A2 -> Proton + Cytidine 5'-Monophosphate + N-Acetyl-Beta-D-Galactosaminyl-(1->4)-[Alpha-N-Acetylneuraminosyl-(2->3)]-Beta-D-Galactosyl-Beta-D-Glucosyl-(1<->1)-Ceramide Anion in the cytoplasm. Lactosylceramide Alpha-2, 3-Sialyltransferase (EC 2.4.99.9), encoded by ST6GALNAC2 or ST3GAL5.
- Water + N-Acetyl-Beta-D-Galactosaminyl-(1->4)-[Alpha-N-Acetylneuraminosyl-(2->3)]-Beta-D-Galactosyl-Beta-D-Glucosyl-(1<->1)-Ceramide Anion -> N-Acetyl-D-Galactosamine + Alpha-N-Acetylneuraminosyl-(2->3)-Beta-D-Galactosyl-(1->4)-Beta-D-Glucosylceramide in the cytoplasm. Beta-N-Acetylhexosaminidase (EC 3.2.1.52), encoded by HEXB or HEXD or HEXA.
- Water + Alpha-N-Acetylneuraminosyl-(2->3)-Beta-D-Galactosyl-(1->4)-Beta-D-Glucosylceramide -> Galactosyl Glucosyl Ceramide + N-Acetylneuraminate in the cytoplasm. Exo-Alpha-Sialidase (EC 3.2.1.18), encoded by NEU2 or NEU3 or NEU4 or NEU1 or NEU1 or NEU1.
- Uridine-5'-Diphosphate-D-Galactose + N-Acetyl-Beta-D-Galactosaminyl-(1->4)-[Alpha-N-Acetylneuraminosyl-(2->3)]-Beta-D-Galactosyl-Beta-D-Glucosyl-(1<->1)-Ceramide Anion -> Proton + Uridine Diphosphate + Ganglioside Gm1 in the cytoplasm. Ganglioside Galactosyltransferase (EC 2.4.1.62), encoded by B3GALT4 or B3GALT4.
- Water + Ganglioside Gm1 -> D-Galactose + N-Acetyl-Beta-D-Galactosaminyl-(1->4)-[Alpha-N-Acetylneuraminosyl-(2->3)]-Beta-D-Galactosyl-Beta-D-Glucosyl-(1<->1)-Ceramide Anion in the cytoplasm. Beta-Galactosidase (EC 3.2.1.23), encoded by LCT or GLB1L or GLB1.
- Cytidine-5'-Monophosphate-N-Acetyl-Beta-Neuraminate + Ganglioside Gm1 -> Proton + Cytidine 5'-Monophosphate + N-Acetylneuraminosyl-D-Galactosyl-N-Acetyl-D-Galactosaminyl-(N-Acetylneuraminosyl)-D-Galactosyl-D-Glucosylceramide Dianion in the cytoplasm. Beta-Galactoside Alpha-2, 3-Sialyltransferase (EC 2.4.99.4), encoded by ST3GAL1 or ST3GAL4 or ST3GAL2.
- Water + Globoside -> N-Acetyl-D-Galactosamine + Trihexosyl Ceramide in the lysosome. Beta-N-Acetylhexosaminidase (EC 3.2.1.52), encoded by HEXB or HEXD or HEXA.
- Uridine-5'-Diphosphate-D-Galactose + Globoside -> Proton + Uridine Diphosphate + Galactosylgloboside in the cytoplasm. HMR 0809 (EC 2.4.1.-), no gene assigned.
- Cytidine-5'-Monophosphate-N-Acetyl-Beta-Neuraminate + Galactosylgloboside -> Cytidine 5'-Monophosphate + Monosialylgalactosylgloboside in the cytoplasm. Beta-Galactoside Alpha-2, 3-Sialyltransferase (EC 2.4.99.4), encoded by ST3GAL1 or ST3GAL4 or ST3GAL2.
- Uridine-5'-Diphosphate-N-Acetyl-D-Galactosamine + Monosialylgalactosylgloboside -> Uridine Diphosphate + V3(Neuac)2-Gb5Cer ((Gal)3 (GalNAc)1 (Glc)1 (Neu5Ac)2 (Cer)1) in the cytoplasm. Alpha-N-Acetylneuraminate Alpha-2, 8-Sialyltransferase (EC 2.4.99.8), encoded by ST8SIA1.
- Cytidine-5'-Monophosphate-N-Acetyl-Beta-Neuraminate + Gd1B -> Proton + Cytidine 5'-Monophosphate + Gt1B in the cytoplasm. Beta-Galactoside Alpha-2, 3-Sialyltransferase (EC 2.4.99.4), encoded by ST3GAL1 or ST3GAL4 or ST3GAL2.
- Cytidine-5'-Monophosphate-N-Acetyl-Beta-Neuraminate + Gt1B -> Proton + Cytidine 5'-Monophosphate + Gq1Balpha in the cytoplasm. HMR 0848 (EC 2.4.99.-), encoded by ST6GALNAC6.
- Water + Gq1B -> N-Acetylneuraminate + Gt1B in the cytoplasm. Exo-Alpha-Sialidase (EC 3.2.1.18), encoded by NEU2 or NEU3 or NEU4 or NEU1 or NEU1 or NEU1.
- Cytidine-5'-Monophosphate-N-Acetyl-Beta-Neuraminate + Gd3 -> Proton + Cytidine 5'-Monophosphate + Gt3 in the cytoplasm. Alpha-N-Acetylneuraminate Alpha-2, 8-Sialyltransferase (EC 2.4.99.8, 2.4.99.-), encoded by ST8SIA5 or ST8SIA1.
- N-Acetyl-Beta-D-Galactosaminyl-(1->4)-[Alpha-N-Acetylneuraminosyl-(2->3)]-Beta-D-Galactosyl-Beta-D-Glucosyl-(1<->1)-Ceramide Anion + Gm2A -> Gm2A:Gm2-Ganglioside in the lysosome. HMR 0835 (EC 2.4.1.92), encoded by GM2A.
- Water + Gm2A:Gm2-Ganglioside -> N-Acetyl-D-Galactosamine + Alpha-N-Acetylneuraminosyl-(2->3)-Beta-D-Galactosyl-(1->4)-Beta-D-Glucosylceramide + Gm2A in the lysosome. Beta-N-Acetylhexosaminidase (EC 3.2.1.52), encoded by HEXB or HEXD or HEXA.

Genes: GAL3ST1, GLA, HEXB, HEXD, HEXA, ST3GAL1, ST3GAL4, ST3GAL2, ST8SIA1, B4GALNT1, B3GALT4, LCT, GLB1L, GLB1, ST6GALNAC5, ST6GALNAC4, ST6GALNAC6, ST6GALNAC3, NEU2, NEU3, NEU4, NEU1, GM2A, ST6GALNAC2, ST3GAL5, ST8SIA5, B3GNT5, B3GALT2, B3GALT1, B3GALT5, FUT1, FUT2, ABO, FUT5, FUT6, FUT3, B4GALT1, B4GALT2, B4GALT4, B4GALT3, B3GNT2, B4GAT1, B3GNT4, B3GNT3, FUT9, FUT4